Pantothenate and CoA biosynthesis - Pantoea sp. MT58
KEGG pathway pamt00770
Organism: Pantoea sp. MT58 (Prokaryotes > Bacteria > Enterobacteria > Pantoea)
Derived from the reference map by orthology, which does not show that the pathway is active here.
Only part of this genome's gene assignments is listed here.
Class: Metabolism > Metabolism of cofactors and vitamins

Pantothenate biosynthesis, valine/L-aspartate => pantothenate (module M00119, complete in this genome)
1. L-Valine <=> 3-Methyl-2-oxobutanoic acid. L-Valine + 2-Oxoglutarate <=> 3-Methyl-2-oxobutanoic acid + L-Glutamate (R01214, EC 2.6.1.42). Catalysed by branched-chain amino acid aminotransferase: IAI47_01030.
2. 3-Methyl-2-oxobutanoic acid => 2-Dehydropantoate. 5,10-Methylenetetrahydrofolate + 3-Methyl-2-oxobutanoic acid + H2O <=> Tetrahydrofolate + 2-Dehydropantoate (R01226, EC 2.1.2.11). Catalysed by 3-methyl-2-oxobutanoate hydroxymethyltransferase: panB (IAI47_15655).
3. 2-Dehydropantoate <=> (R)-Pantoate. Reaction R02472.
4. New starting compound: L-Aspartate => beta-Alanine. L-Aspartate <=> beta-Alanine + CO2 (R00489, EC 4.1.1.11). Catalysed by aspartate 1-decarboxylase: panD (IAI47_15665).
5. (R)-Pantoate + beta-Alanine => Pantothenate. ATP + (R)-Pantoate + beta-Alanine <=> AMP + Diphosphate + Pantothenate (R02473, EC 6.3.2.1). Catalysed by pantoate--beta-alanine ligase: panC (IAI47_15660).

Coenzyme A biosynthesis, pantothenate => CoA (module M00120, complete in this genome)
1. Pantothenate => D-4'-Phosphopantothenate. ATP + Pantothenate <=> ADP + D-4'-Phosphopantothenate (R03018, EC 2.7.1.33). Catalysed by type I pantothenate kinase: coaA (IAI47_18170).
2. D-4'-Phosphopantothenate => (R)-4'-Phosphopantothenoyl-L-cysteine. Reaction R04230 or R04231.
3. (R)-4'-Phosphopantothenoyl-L-cysteine => Pantetheine 4'-phosphate. Reaction R03269.
4. Pantetheine 4'-phosphate <=> Dephospho-CoA. ATP + Pantetheine 4'-phosphate <=> Diphosphate + Dephospho-CoA (R03035, EC 2.7.7.3). Catalysed by pantetheine-phosphate adenylyltransferase: coaD (IAI47_00640).
5. Dephospho-CoA => CoA. ATP + Dephospho-CoA <=> ADP + CoA (R00130, EC 2.7.1.24). Catalysed by dephospho-CoA kinase: coaE (IAI47_15870).

Further reactions
  3-Aminopropanal => beta-Alanine. 3-Aminopropanal + NAD+ + H2O <=> beta-Alanine + NADH + H+ (R00904, EC 1.2.1.3). Catalysed by aldehyde dehydrogenase (NAD+): IAI47_07585.
  Pantetheine 4'-phosphate <=> Dephospho-CoA. Dephospho-CoA + H2O <=> Pantetheine 4'-phosphate + AMP (R03036, EC 3.6.1.9). Catalysed by nucleoside triphosphate diphosphatase: mazG (IAI47_04125).
  Pyruvate => (S)-2-Acetolactate. (S)-2-Acetolactate + CO2 <=> 2 Pyruvate (R00226, EC 2.2.1.6). Catalysed by acetolactate synthase I/II/III large subunit: IAI47_01020, alsS (IAI47_21745); acetolactate synthase I/III small subunit: ilvN (IAI47_15985); acetolactate synthase II small subunit: ilvM (IAI47_01025).
  (S)-2-Acetolactate => (R)-2,3-Dihydroxy-3-methylbutanoate. (R)-2,3-Dihydroxy-3-methylbutanoate + NADP+ <=> (S)-2-Acetolactate + NADPH + H+ (R04439, EC 1.1.1.86). Catalysed by ketol-acid reductoisomerase: ilvC (IAI47_01050).
  (R)-2,3-Dihydroxy-3-methylbutanoate => 3-Methyl-2-oxobutanoic acid. (R)-2,3-Dihydroxy-3-methylbutanoate <=> 3-Methyl-2-oxobutanoic acid + H2O (R04441, EC 4.2.1.9). Catalysed by dihydroxy-acid dehydratase: ilvD (IAI47_01035).
  Pantetheine => Pantetheine 4'-phosphate. ATP + Pantetheine <=> ADP + Pantetheine 4'-phosphate (R02971, EC 2.7.1.33). Catalysed by type I pantothenate kinase: coaA.
  N-((R)-Pantothenoyl)-L-cysteine => (R)-4'-Phosphopantothenoyl-L-cysteine. ATP + N-((R)-Pantothenoyl)-L-cysteine <=> ADP + (R)-4'-Phosphopantothenoyl-L-cysteine (R04391, EC 2.7.1.33). Catalysed by type I pantothenate kinase: coaA.

Modules complete in this genome
  Valine/isoleucine biosynthesis, pyruvate => valine / 2-oxobutanoate => isoleucine (M00019)
  Pantothenate biosynthesis, valine/L-aspartate => pantothenate (M00119)
  Coenzyme A biosynthesis, pantothenate => CoA (M00120)
